Nicotinate and nicotinamide metabolism - Wolbachia endosymbiont of Wiebesia pumilae
KEGG pathway wew00760
Organism: Wolbachia endosymbiont of Wiebesia pumilae (Prokaryotes > Bacteria > Alphaproteobacteria > Wolbachia)
The steps and any description are KEGG's general ones. This genome's genes are matched to them by orthology.
Only part of this genome's gene assignments is listed here.
Class: Metabolism > Metabolism of cofactors and vitamins

[Reactions]
Nicotinate D-ribonucleotide => Nicotinate D-ribonucleoside. Nicotinate D-ribonucleotide + H2O <=> Nicotinate D-ribonucleoside + Orthophosphate (R03346, EC 3.1.3.5). Catalysed by 5'/3'-nucleotidase: surE (HUB92_04320).
NAD+ => NADP+. ATP + NAD+ <=> ADP + NADP+ (R00104, EC 2.7.1.23). Catalysed by NAD+ kinase: HUB92_05080.
Nicotinamide D-ribonucleotide => Nicotinamide-beta-riboside. Nicotinamide D-ribonucleotide + H2O <=> Nicotinamide-beta-riboside + Orthophosphate (R02323, EC 3.1.3.5). Catalysed by 5'/3'-nucleotidase: surE.
